One subsystem of Path2Models BMID000000140683, a genome-scale metabolic model of Gordonia polyisoprenivorans (strain DSM 44266 / VH2): 21 reactions and 51 genes.
The model assigns no subsystems; reactions are grouped by the KEGG pathway of their KEGG reaction, so a group may be only a fragment of its pathway. Arrows are two-way because the pipeline did not curate directions.

1. (S)-3-Hydroxybutanoyl-CoA hydro-lyase, EC 4.2.1.-, 4.2.1.116, 4.2.1.17, 4.2.1.55
   H2O + crotonoyl-CoA(4-) ⇌ (S)-3-hydroxybutanoyl-CoA(4-)  (intracellular)
   Genes: GPOL_RS25725 or GPOL_RS02720 or GPOL_RS03595 or GPOL_RS06755 or GPOL_RS12620 or GPOL_RS15370 or GPOL_RS18485 or GPOL_RS19610 or GPOL_RS20215 or GPOL_RS20550 or GPOL_RS21450 or echA20 or GPOL_RS23475 or GPOL_RS23480 or MetaCyc_GJWY_718_MONOMER or MetaCyc_GJWY_931_MONOMER or MetaCyc_GJWY_1353_MONOMER or MetaCyc_GJWY_1674_MONOMER or MetaCyc_GJWY_1781_MONOMER or MetaCyc_GJWY_3680_MONOMER or MetaCyc_GJWY_3904_MONOMER or MetaCyc_GJWY_4086_MONOMER or MetaCyc_GJWY_4162_MONOMER or MetaCyc_GJWY_4164_MONOMER or MetaCyc_GJWY_4181_MONOMER or MetaCyc_GJWY_4265_MONOMER or MetaCyc_GJWY_4294_MONOMER or MetaCyc_GJWY_4539_MONOMER or MetaCyc_GJWY_4668_MONOMER

2. 4-Nitrophenyl phosphate phosphohydrolase, EC 3.1.3.1, 3.1.3.2, 3.1.3.41
   H2O + 4-nitrophenyl phosphate ⇌ H(+) + 4-nitrophenolate + phosphate  (intracellular)
   Genes: GPOL_RS07645 or GPOL_RS10415 or GPOL_RS21215

3. R05548, EC 3.1.8.1
   H2O + paraoxon ⇌ 2 H(+) + diethylphosphate + 4-nitrophenolate  (intracellular)
   Genes: MetaCyc_GJWY_1558_MONOMER

4. R05486
   H2O + diethylthiophosphate ⇌ H(+) + diethylphosphate + hydrogen sulfide  (intracellular)

5. R05421, EC 3.1.8.1
   H2O + parathion ⇌ 2 H(+) + diethylthiophosphate + 4-nitrophenolate  (intracellular)
   Genes: MetaCyc_GJWY_1558_MONOMER

6. Benzoyl phosphate phosphohydrolase, EC 3.6.1.7
   H2O + Benzoyl phosphate ⇌ 2 H(+) + benzoate + phosphate  (intracellular)
   Genes: GPOL_RS09890

7. Benzaldehyde:NAD+ oxidoreductase, EC 1.17.1.4, 1.2.1.21, 1.2.1.24, 1.2.1.28, 1.2.1.29, 1.2.1.3, 1.2.1.36, 1.2.1.39, 1.2.1.5, 1.2.1.64, 1.5.1.12
   H2O + benzaldehyde + NAD(+) ⇌ 2 H(+) + NADH(2-) + benzoate  (intracellular)
   Genes: GPOL_RS23760

8. Acylamide aminohydrolase, EC 3.5.1.13, 3.5.1.4, 3.5.5.1
   H2O + benzamide ⇌ NH4(+) + benzoate  (intracellular)
   Genes: GPOL_RS03470 or GPOL_RS04325 or GPOL_RS13420 or GPOL_RS14750

9. benzaldehyde:NADP+ oxidoreductase, EC 1.2.1.28, 1.2.1.5, 1.2.1.7
   H2O + benzaldehyde + NADP(+) ⇌ 2 H(+) + benzoate + NADPH  (intracellular)
   Genes: GPOL_RS23760

10. 4-hydroxybenzaldehyde:NAD+ oxidoreductase, EC 1.17.1.4, 1.2.1.28, 1.2.1.64, 1.2.1.67
   H2O + 4-hydroxybenzaldehyde + NAD(+) ⇌ 2 H(+) + NADH(2-) + 4-hydroxybenzoate  (intracellular)
   Genes: GPOL_RS23760

11. 4-Hydroxybenzaldehyde:NADP+ oxidoreductase, EC 1.2.1.-, 1.2.1.64, 1.2.1.7
   H2O + NADP(+) + 4-hydroxybenzaldehyde ⇌ 2 H(+) + 4-hydroxybenzoate + NADPH  (intracellular)
   Genes: GPOL_RS23760

12. 4-Hydroxybenzoate:CoA ligase (AMP-forming), EC 6.2.1.27
   diphosphate(3-) + AMP + 4-hydroxybenzoyl-CoA(4-) ⇌ CoA + 4-hydroxybenzoate + ATP  (intracellular)
   Genes: MetaCyc_GJWY_1024_MONOMER

13. vanillate:oxygen oxidoreductase (demethylating), EC 1.14.13.82
   H2O + 3,4-dihydroxybenzoate + formaldehyde + NAD(+) ⇌ H(+) + NADH(2-) + dioxygen + vanillate  (intracellular)
   Genes: GPOL_RS06880 or GPOL_RS06885

14. vanillin:NAD oxidoreductase, EC 1.2.1.67
   H2O + vanillin + NAD(+) ⇌ 2 H(+) + NADH(2-) + vanillate  (intracellular)

15. R07668, EC 2.1.1.-
   H(+) + cob(I)alamin + vanillate ⇌ 3,4-dihydroxybenzoate + Methylcobalamin  (intracellular)
   Genes: GPOL_RS06880 or GPOL_RS06885

16. RXN-2.c, EC 2.1.1.-
   3,4-dihydroxybenzoate + 5-methyltetrahydrofolate(2-) ⇌ (6S)-5,6,7,8-tetrahydrofolate + vanillate  (intracellular)
   Genes: GPOL_RS06880 or GPOL_RS06885 or MetaCyc_GJWY_1379_MONOMER or MetaCyc_GJWY_1380_MONOMER

17. phenol,NADPH:oxogen oxidoreductase (2-hydroxylating), EC 1.14.13.7
   H(+) + phenol + dioxygen + NADPH ⇌ catechol + H2O + NADP(+)  (intracellular)
   Genes: GPOL_RS16680 or MetaCyc_GJWY_1707_MONOMER or MetaCyc_GJWY_3170_MONOMER or MetaCyc_GJWY_3317_MONOMER

18. benzamide hydro-lyase, EC 4.2.1.84
   H2O + benzonitrile ⇌ benzamide  (intracellular)
   Genes: nthA or nthB

19. benzoylformate carboxy-lyase (benzaldehyde-forming), EC 4.1.1.7
   H(+) + phenylglyoxylate ⇌ CO(2) + benzaldehyde  (intracellular)
   Genes: GPOL_RS23740

20. 4-Hydroxybenzoylformate carboxy-lyase, EC 4.1.1.7
   H(+) + 4-hydroxyphenylglyoxylate ⇌ CO(2) + 4-hydroxybenzaldehyde  (intracellular)
   Genes: GPOL_RS23740

21. benzoyl-CoA:acceptor oxidoreductase, EC 1.3.7.9
   2 H(+) + reduced ferredoxin + 4-hydroxybenzoyl-CoA(4-) ⇌ oxidized ferredoxin + H2O + benzoyl-CoA  (intracellular)

Genes: GPOL_RS25725, GPOL_RS02720, GPOL_RS03595, GPOL_RS06755, GPOL_RS12620, GPOL_RS15370, GPOL_RS18485, GPOL_RS19610, GPOL_RS20215, GPOL_RS20550, GPOL_RS21450, echA20, GPOL_RS23475, GPOL_RS23480, MetaCyc_GJWY_718_MONOMER, MetaCyc_GJWY_931_MONOMER, MetaCyc_GJWY_1353_MONOMER, MetaCyc_GJWY_1674_MONOMER, MetaCyc_GJWY_1781_MONOMER, MetaCyc_GJWY_3680_MONOMER, MetaCyc_GJWY_3904_MONOMER, MetaCyc_GJWY_4086_MONOMER, MetaCyc_GJWY_4162_MONOMER, MetaCyc_GJWY_4164_MONOMER, MetaCyc_GJWY_4181_MONOMER, MetaCyc_GJWY_4265_MONOMER, MetaCyc_GJWY_4294_MONOMER, MetaCyc_GJWY_4539_MONOMER, MetaCyc_GJWY_4668_MONOMER, GPOL_RS23760, GPOL_RS07645, GPOL_RS10415, GPOL_RS21215, GPOL_RS06880, GPOL_RS06885, GPOL_RS16680, MetaCyc_GJWY_1707_MONOMER, MetaCyc_GJWY_3170_MONOMER, MetaCyc_GJWY_3317_MONOMER, GPOL_RS09890, nthA, nthB, GPOL_RS03470, GPOL_RS04325, GPOL_RS13420, GPOL_RS14750, GPOL_RS23740, MetaCyc_GJWY_1379_MONOMER, MetaCyc_GJWY_1380_MONOMER, MetaCyc_GJWY_1558_MONOMER, MetaCyc_GJWY_1024_MONOMER

Subsystem: Aminobenzoate degradation